Metabolic pathways - Streptomyces lunaelactis (part 8 of 8)
KEGG pathway slk01100
Organism: Streptomyces lunaelactis (Prokaryotes > Bacteria > Actinomycetota > Streptomyces)
Projected from a reference pathway through KEGG orthologs, so not all of it need apply to this organism.

[Further reactions]
  GM3 <=> GM2. GM2 + H2O <=> GM3 + N-Acetyl-D-galactosamine (R06004, EC 3.2.1.52). Catalysed by hexosaminidase: SLUN_15100, SLUN_24690.
  CDP-diacylglycerol <=> Phosphatidylglycerophosphate. CDP-diacylglycerol + sn-Glycerol 3-phosphate <=> CMP + Phosphatidylglycerophosphate (R01801, EC 2.7.8.5). Catalysed by CDP-diacylglycerol---glycerol-3-phosphate 3-phosphatidyltransferase: pgsA (SLUN_29135).
  CDP-diacylglycerol + Phosphatidylglycerol <=> Cardiolipin. Phosphatidylglycerol + CDP-diacylglycerol <=> Cardiolipin + CMP (R02030, EC 2.7.8.41). Catalysed by cardiolipin synthase (CMP-forming): SLUN_06115.
  D-Glucose 6-phosphate <=> D-Glucose. ATP + D-Glucose <=> ADP + D-Glucose 6-phosphate (R00299, EC 2.7.1.2). Catalysed by glucokinase: SLUN_05100, SLUN_10435, SLUN_17960, SLUN_32235.
  D-Glucose 6-phosphate <=> D-Fructose 6-phosphate (R00771, EC 5.3.1.9). Catalysed by glucose-6-phosphate isomerase: SLUN_09320.
  D-Glucose 6-phosphate <=> 1D-myo-Inositol 3-phosphate (R07324, EC 5.5.1.4). Catalysed by myo-inositol-1-phosphate synthase: SLUN_19915, SLUN_32935.
  D-Ornithine <=> D-Arginine. D-Arginine + H2O <=> D-Ornithine + Urea (R02458, EC 3.5.3.10). Catalysed by guanidinobutyrase / D-arginase: speB (SLUN_14175).
  Lactosylceramide sulfate <=> Gangliotriaosylceramide-II3 sulfate. Gangliotriaosylceramide-II3 sulfate + H2O <=> Lactosylceramide sulfate + N-Acetyl-D-galactosamine (R12963, EC 3.2.1.52). Catalysed by hexosaminidase: SLUN_15100, SLUN_24690.
  Glutathione <=> Cys-Gly. Glutathione + H2O <=> Cys-Gly + L-Glutamate (R00494, EC 3.4.19.13). Catalysed by gamma-glutamyltranspeptidase / glutathione hydrolase: ggt (SLUN_32310).
  Cys-Gly <=> Glycine + L-Cysteine. Cys-Gly + H2O <=> L-Cysteine + Glycine (R00899, EC 3.4.11.1, 3.4.11.2). Catalysed by leucyl aminopeptidase: SLUN_10685; aminopeptidase N: pepN (SLUN_09770), pepN (SLUN_13430), pepN (SLUN_13460).
  Glutathione <=> (5-L-Glutamyl)-L-amino acid. Glutathione + L-Amino acid <=> Cys-Gly + (5-L-Glutamyl)-L-amino acid (R01262, EC 2.3.2.2). Catalysed by gamma-glutamyltranspeptidase / glutathione hydrolase: ggt.
  R-S-Glutathione <=> R-S-Cysteinylglycine. R-S-Glutathione + H2O <=> R-S-Cysteinylglycine + L-Glutamate (R03916, EC 2.3.2.2). Catalysed by gamma-glutamyltranspeptidase / glutathione hydrolase: ggt.
  R-S-Cysteinylglycine <=> S-Substituted L-cysteine. R-S-Cysteinylglycine + H2O <=> S-Substituted L-cysteine + Glycine (R04951, EC 3.4.11.1, 3.4.11.2). Catalysed by leucyl aminopeptidase: SLUN_10685; aminopeptidase N: pepN.
  Glutathione disulfide <=> Glutathione. Hydrogen peroxide + 2 Glutathione <=> Glutathione disulfide + 2 H2O (R00274, EC 1.11.1.9). Catalysed by glutathione peroxidase: SLUN_05465.
  L-Fuculose 1-phosphate <=> Glycerone phosphate. L-Fuculose 1-phosphate <=> Glycerone phosphate + (S)-Lactaldehyde (R02262, EC 4.1.2.17). Catalysed by L-fuculose-phosphate aldolase: SLUN_08910.
  Nitroalkane <=> Nitrite. Ethylnitronate + Oxygen + Reduced FMN <=> Acetaldehyde + Nitrite + FMN + H2O (R00025, EC 1.13.12.16). Catalysed by nitronate monooxygenase: SLUN_00725, SLUN_12860.
  Peptide <=> L-Proline. Peptide + H2O <=> L-Proline + Peptide (R00135, EC 3.4.11.5). Catalysed by proline iminopeptidase: SLUN_03160, pip (SLUN_34980).
  4-Hydroxy-2-oxoglutarate <=> Glyoxylate. 4-Hydroxy-2-oxoglutarate <=> Pyruvate + Glyoxylate (R00470, EC 4.1.3.42). Catalysed by 2-dehydro-3-deoxyphosphogluconate aldolase / (4S)-4-hydroxy-2-oxoglutarate aldolase: SLUN_11350.
  L-Asparagine <=> L-Aspartate. L-Asparagine + H2O <=> L-Aspartate + Ammonia (R00485, EC 3.5.1.1). Catalysed by L-asparaginase: SLUN_37180.
  Nitrile <=> Ammonia. Nitrile + 2 H2O <=> Carboxylate + Ammonia (R00540, EC 3.5.5.1). Catalysed by nitrilase: SLUN_04650.
  L-Asparagine <=> L-Aspartate. ATP + L-Aspartate + L-Glutamine + H2O <=> AMP + Diphosphate + L-Asparagine + L-Glutamate (R00578, EC 6.3.5.4). Catalysed by asparagine synthase (glutamine-hydrolysing): asnB (SLUN_21735), asnB (SLUN_33690), asnB (SLUN_34550).
  ITP <=> IMP. ITP + H2O <=> IMP + Diphosphate (R00720, EC 3.6.1.66). Catalysed by XTP/dITP diphosphohydrolase: rdgB.
  ITP <=> IDP. ATP + IDP <=> ADP + ITP (R00722, EC 2.7.4.6). Catalysed by nucleoside-diphosphate kinase: SLUN_13260.
  Ethanol <=> Acetaldehyde. Ethanol + NAD+ <=> Acetaldehyde + NADH + H+ (R00754, EC 1.1.1.1). Catalysed by S-(hydroxymethyl)glutathione dehydrogenase / alcohol dehydrogenase: SLUN_08015, SLUN_11390; acetaldehyde dehydrogenase / alcohol dehydrogenase: SLUN_35545; alcohol dehydrogenase, propanol-preferring: SLUN_32745.
  Dolichyl phosphate D-mannose <=> GDP-mannose + Dolichyl phosphate. GDP-mannose + Dolichyl phosphate <=> GDP + Dolichyl phosphate D-mannose (R01009, EC 2.4.1.83). Catalysed by dolichol-phosphate mannosyltransferase: SLUN_06435, SLUN_25260.
  D-Ribose <=> D-Ribose 5-phosphate. ATP + D-Ribose <=> ADP + D-Ribose 5-phosphate (R01051, EC 2.7.1.15). Catalysed by ribokinase: rbsK (SLUN_09935).
  Butanal <=> Butanoyl-CoA. Butanal + CoA + NAD+ <=> Butanoyl-CoA + NADH + H+ (R01172, EC 1.2.1.10). Catalysed by acetaldehyde dehydrogenase / alcohol dehydrogenase: SLUN_35545.
  5-Methylcytosine <=> Thymine. 5-Methylcytosine + H2O <=> Thymine + Ammonia (R01411, EC 3.5.4.1). Catalysed by cytosine/creatinine deaminase: SLUN_23685; cytosine/creatinine deaminase: SLUN_23160.
  D-Xylose <=> D-Xylulose (R01432, EC 5.3.1.5). Catalysed by xylose isomerase: xylA.
  Cob(I)alamin <=> Cobamide coenzyme. ATP + Cob(I)alamin <=> Triphosphate + Cobamide coenzyme (R01492, EC 2.5.1.17). Catalysed by cob(I)alamin adenosyltransferase: SLUN_27170; cob(I)alamin adenosyltransferase: cobO.
  Deoxycytidine <=> dCMP. dCMP + H2O <=> Deoxycytidine + Orthophosphate (R01664, EC 3.1.3.5). Catalysed by 5'-nucleotidase: SLUN_18465; 5'-nucleotidase: SLUN_14590.
  Pyridoxal <=> Pyridoxine. Pyridoxine + NADP+ <=> Pyridoxal + NADPH + H+ (R01708, EC 1.1.1.65). Catalysed by pyridoxine 4-dehydrogenase: SLUN_02395, SLUN_37520.
  Pyridoxal <=> Pyridoxamine. Pyridoxamine + H2O + Oxygen <=> Pyridoxal + Ammonia + Hydrogen peroxide (R01710, EC 1.4.3.5). Catalysed by pyridoxamine 5'-phosphate oxidase: SLUN_17185, pdxH.
  Pyridoxal <=> Pyridoxine. Pyridoxine + Oxygen <=> Pyridoxal + Hydrogen peroxide (R01711, EC 1.4.3.5). Catalysed by pyridoxamine 5'-phosphate oxidase: SLUN_17185, pdxH.
  (R)-S-Lactoylglutathione <=> (R)-Lactate. (R)-S-Lactoylglutathione + H2O <=> Glutathione + (R)-Lactate (R01736, EC 3.1.2.6). Catalysed by hydroxyacylglutathione hydrolase: SLUN_06835.
  O-Acetyl-L-homoserine <=> L-Homocysteine. O-Acetyl-L-homoserine + Thiosulfate + Thioredoxin + H+ <=> L-Homocysteine + Sulfite + Thioredoxin disulfide + Acetate (R02026). Catalysed by cystathionine gamma-synthase: SLUN_25180.
  Imidazole-4-acetaldehyde <=> Imidazole-4-acetate. Imidazole-4-acetaldehyde + NAD+ + H2O <=> Imidazole-4-acetate + NADH + H+ (R04065, EC 1.2.1.3). Catalysed by aldehyde dehydrogenase (NAD+): SLUN_08020, SLUN_11530, SLUN_22325, SLUN_24905.
  Mannitol <=> D-Mannitol 1-phosphate. D-Mannitol 1-phosphate + H2O <=> Mannitol + Orthophosphate (R02167, EC 3.1.3.22). Catalysed by mannitol-1-/sugar-/sorbitol-6-phosphatase: SLUN_11620.
  Nicotinamide-beta-riboside <=> Nicotinamide. Nicotinamide-beta-riboside + Orthophosphate <=> Nicotinamide + alpha-D-Ribose 1-phosphate (R02294, EC 2.4.2.1). Catalysed by purine-nucleoside phosphorylase: SLUN_24940.
  Nicotinamide-beta-riboside <=> Nicotinamide D-ribonucleotide. Nicotinamide D-ribonucleotide + H2O <=> Nicotinamide-beta-riboside + Orthophosphate (R02323, EC 3.1.3.5). Catalysed by 5'-nucleotidase: SLUN_18465; 5'-nucleotidase: SLUN_14590.
  Nicotinamide D-ribonucleotide <=> NAD+. ATP + Nicotinamide D-ribonucleotide <=> Diphosphate + NAD+ (R00137, EC 2.7.7.1, 2.7.7.18). Catalysed by nicotinate-nucleotide adenylyltransferase: SLUN_13085; HTH-type transcriptional regulator, transcriptional repressor of NAD biosynthesis genes: SLUN_08460.
  Nicotinamide D-ribonucleotide <=> Nicotinate D-ribonucleotide. Nicotinamide D-ribonucleotide + H2O <=> Nicotinate D-ribonucleotide + Ammonia (R02322, EC 3.5.1.42). Catalysed by nicotinamide-nucleotide amidase: SLUN_29140.
  Nicotinamide-beta-riboside <=> Nicotinamide D-ribonucleotide. ATP + Nicotinamide-beta-riboside <=> ADP + Nicotinamide D-ribonucleotide (R02324, EC 2.7.1.22). Catalysed by HTH-type transcriptional regulator, transcriptional repressor of NAD biosynthesis genes: SLUN_08460.
  L-Rhamnose <=> L-Rhamnulose (R02437, EC 5.3.1.14). Catalysed by L-rhamnose isomerase / sugar isomerase: rhaI (SLUN_03610).
  L-Rhamnulose <=> L-Rhamnulose 1-phosphate. ATP + L-Rhamnulose <=> ADP + L-Rhamnulose 1-phosphate (R03014, EC 2.7.1.5). Catalysed by rhamnulokinase: SLUN_03600.
  Deoxycytidine <=> Deoxyuridine. Deoxycytidine + H2O <=> Deoxyuridine + Ammonia (R02485, EC 3.5.4.5). Catalysed by cytidine deaminase: SLUN_24805.
  Deoxyuridine <=> dUMP. ATP + Deoxyuridine <=> ADP + dUMP (R02099, EC 2.7.1.21). Catalysed by thymidine kinase: SLUN_29585.
  Deoxyuridine <=> dUMP. dUMP + H2O <=> Deoxyuridine + Orthophosphate (R02102, EC 3.1.3.5). Catalysed by 5'-nucleotidase: SLUN_18465; 5'-nucleotidase: SLUN_14590.
  Deoxyuridine <=> Uracil. Deoxyuridine + Orthophosphate <=> Uracil + 2-Deoxy-D-ribose 1-phosphate (R02484, EC 2.4.2.4, 2.4.2.1). Catalysed by thymidine phosphorylase: SLUN_24810; purine-nucleoside phosphorylase: SLUN_24940.
  (R)-S-Lactoylglutathione <=> Methylglyoxal. (R)-S-Lactoylglutathione <=> Glutathione + Methylglyoxal (R02530, EC 4.4.1.5). Catalysed by lactoylglutathione lyase: SLUN_00735.
  beta-D-Fructose 6-phosphate <=> alpha-D-Glucose 6-phosphate. alpha-D-Glucose 6-phosphate <=> beta-D-Fructose 6-phosphate (R02740, EC 5.3.1.9). Catalysed by glucose-6-phosphate isomerase: SLUN_09320.
  2-Deoxy-D-ribose 5-phosphate <=> D-Glyceraldehyde 3-phosphate. 2-Deoxy-D-ribose 5-phosphate <=> D-Glyceraldehyde 3-phosphate + Acetaldehyde (R01066, EC 4.1.2.4). Catalysed by deoxyribose-phosphate aldolase: deoC (SLUN_24910).
  2-Deoxy-D-ribose 5-phosphate <=> Deoxyribose. 2-Deoxy-D-ribose 5-phosphate + ADP <=> Deoxyribose + ATP (R02750, EC 2.7.1.15). Catalysed by ribokinase: rbsK.
  3-Oxoacyl-[acyl-carrier protein] <=> (3R)-3-Hydroxyacyl-[acyl-carrier protein]. (3R)-3-Hydroxyacyl-[acyl-carrier protein] + NADP+ <=> 3-Oxoacyl-[acyl-carrier protein] + NADPH + H+ (R02767, EC 1.1.1.100). Catalysed by 3-oxoacyl-[acyl-carrier protein] reductase: SLUN_05955, fabG, SLUN_08845, SLUN_29160, SLUN_32175, SLUN_33510, SLUN_33560.
  UDP-N-acetylmuramoyl-L-alanine <=> UDP-N-acetylmuramoyl-L-alanyl-D-glutamate. ATP + UDP-N-acetylmuramoyl-L-alanine + D-Glutamate <=> ADP + Orthophosphate + UDP-N-acetylmuramoyl-L-alanyl-D-glutamate (R02783, EC 6.3.2.9). Catalysed by UDP-N-acetylmuramoylalanine--D-glutamate ligase: SLUN_10210.
  UDP-N-acetylmuramoyl-L-alanyl-gamma-D-glutamyl-L-lysine <=> UDPMurNAc(oyl-L-Ala-D-gamma-Glu-L-Lys-D-Ala-D-Ala). ATP + UDP-N-acetylmuramoyl-L-alanyl-gamma-D-glutamyl-L-lysine + D-Alanyl-D-alanine <=> ADP + Orthophosphate + UDPMurNAc(oyl-L-Ala-D-gamma-Glu-L-Lys-D-Ala-D-Ala) (R04573, EC 6.3.2.10). Catalysed by UDP-N-acetylmuramoyl-tripeptide--D-alanyl-D-alanine ligase: SLUN_00380, SLUN_10220.
  UDPMurNAc(oyl-L-Ala-D-gamma-Glu-L-Lys-D-Ala-D-Ala) <=> MurAc(oyl-L-Ala-D-gamma-Glu-L-Lys-D-Ala-D-Ala)-diphospho-undecaprenol. UDPMurNAc(oyl-L-Ala-D-gamma-Glu-L-Lys-D-Ala-D-Ala) + di-trans,poly-cis-Undecaprenyl phosphate <=> UMP + MurAc(oyl-L-Ala-D-gamma-Glu-L-Lys-D-Ala-D-Ala)-diphospho-undecaprenol (R05629, EC 2.7.8.13). Catalysed by phospho-N-acetylmuramoyl-pentapeptide-transferase: SLUN_10215.
  MurAc(oyl-L-Ala-D-gamma-Glu-L-Lys-D-Ala-D-Ala)-diphospho-undecaprenol <=> Undecaprenyl-diphospho-N-acetylmuramoyl-(N-acetylglucosamine)-L-alanyl-gamma-D-glutamyl-L-lysyl-D-alanyl-D-alanine. MurAc(oyl-L-Ala-D-gamma-Glu-L-Lys-D-Ala-D-Ala)-diphospho-undecaprenol + UDP-N-acetyl-alpha-D-glucosamine <=> Undecaprenyl-diphospho-N-acetylmuramoyl-(N-acetylglucosamine)-L-alanyl-gamma-D-glutamyl-L-lysyl-D-alanyl-D-alanine + UDP (R05662, EC 2.4.1.227). Catalysed by UDP-N-acetylglucosamine--N-acetylmuramyl-(pentapeptide) pyrophosphoryl-undecaprenol N-acetylglucosamine transferase: murG, SLUN_27320.
  Undecaprenyl-diphospho-N-acetylmuramoyl-(N-acetylglucosamine)-L-alanyl-gamma-D-glutamyl-L-lysyl-D-alanyl-D-alanine <=> Undecaprenyl-diphospho-N-acetylmuramoyl-(N-acetylglucosamine)-L-alanyl-D-isoglutaminyl-L-lysyl-D-alanyl-D-alanine. ATP + Undecaprenyl-diphospho-N-acetylmuramoyl-(N-acetylglucosamine)-L-alanyl-gamma-D-glutamyl-L-lysyl-D-alanyl-D-alanine + Ammonia <=> ADP + Orthophosphate + Undecaprenyl-diphospho-N-acetylmuramoyl-(N-acetylglucosamine)-L-alanyl-D-isoglutaminyl-L-lysyl-D-alanyl-D-alanine (R05030, EC 6.3.5.13). Catalysed by lipid II isoglutaminyl synthase (glutamine-hydrolysing): SLUN_05490; lipid II isoglutaminyl synthase (glutamine-hydrolysing): SLUN_05485.
  XTP <=> Xanthosine 5'-phosphate. XTP + H2O <=> Xanthosine 5'-phosphate + Diphosphate (R02720, EC 3.6.1.66). Catalysed by XTP/dITP diphosphohydrolase: rdgB.
  Pantetheine <=> Pantetheine 4'-phosphate. ATP + Pantetheine <=> ADP + Pantetheine 4'-phosphate (R02971, EC 2.7.1.33). Catalysed by type I pantothenate kinase: SLUN_24030; type III pantothenate kinase: SLUN_22520.
  UDP-N-acetylmuramoyl-L-alanine <=> UDP-N-acetylmuramate. ATP + UDP-N-acetylmuramate + L-Alanine <=> ADP + Orthophosphate + UDP-N-acetylmuramoyl-L-alanine (R03193, EC 6.3.2.8). Catalysed by UDP-N-acetylmuramate--alanine ligase: SLUN_30885.
  O-Acetyl-L-homoserine <=> L-Cystathionine. O-Acetyl-L-homoserine + L-Cysteine <=> L-Cystathionine + Acetate (R03217, EC 2.5.1.48). Catalysed by cystathionine gamma-synthase: SLUN_25180.
  4-Trimethylammoniobutanal <=> 4-Trimethylammoniobutanoate. 4-Trimethylammoniobutanal + NAD+ + H2O <=> 4-Trimethylammoniobutanoate + NADH + H+ (R03283, EC 1.2.1.3). Catalysed by aldehyde dehydrogenase (NAD+): SLUN_08020, SLUN_11530, SLUN_22325, SLUN_24905.
  3-Hydroxyphenylacetate <=> 3,4-Dihydroxyphenylacetate. 3-Hydroxyphenylacetate + Oxygen + NADH + H+ <=> 3,4-Dihydroxyphenylacetate + NAD+ + H2O (R03299, EC 1.14.14.9). Catalysed by 4-hydroxyphenylacetate 3-monooxygenase: SLUN_13730, SLUN_27520.
  2-Carboxy-2,5-dihydro-5-oxofuran-2-acetate <=> 2-Oxo-2,3-dihydrofuran-5-acetate. 2-Carboxy-2,5-dihydro-5-oxofuran-2-acetate <=> 2-Oxo-2,3-dihydrofuran-5-acetate + CO2 (R03470, EC 4.1.1.44). Catalysed by 4-carboxymuconolactone decarboxylase: SLUN_36935; 3-oxoadipate enol-lactonase / 4-carboxymuconolactone decarboxylase: pcaC.
  2',3'-Cyclic AMP <=> 3'-AMP. 2',3'-Cyclic AMP + H2O <=> 3'-AMP (R03537, EC 3.1.4.16). Catalysed by 2',3'-cyclic-nucleotide 2'-phosphodiesterase / 3'-nucleotidase: SLUN_09755.
  3'-AMP <=> Adenosine. 3'-AMP + H2O <=> Adenosine + Orthophosphate (R01562, EC 3.1.3.6). Catalysed by 2',3'-cyclic-nucleotide 2'-phosphodiesterase / 3'-nucleotidase: SLUN_09755.
  2',3'-Cyclic UMP <=> 3'-UMP. 2',3'-Cyclic UMP + H2O <=> 3'-UMP (R03538, EC 3.1.4.16). Catalysed by 2',3'-cyclic-nucleotide 2'-phosphodiesterase / 3'-nucleotidase: SLUN_09755.
  3'-UMP <=> Uridine. 3'-UMP + H2O <=> Uridine + Orthophosphate (R01877, EC 3.1.3.6). Catalysed by 2',3'-cyclic-nucleotide 2'-phosphodiesterase / 3'-nucleotidase: SLUN_09755.
  Carbamate <=> Carbamoyl phosphate. ATP + Carbamate <=> ADP + Carbamoyl phosphate (R01395, EC 2.7.2.2, 6.3.5.5). Catalysed by carbamate kinase: SLUN_35500; carbamoyl-phosphate synthase large subunit: carB; carbamoyl-phosphate synthase small subunit: SLUN_06690.
  D-Allose 6-phosphate <=> D-Allulose 6-phosphate (R09030, EC 5.3.1.6). Catalysed by ribose 5-phosphate isomerase B: SLUN_13385.
  L-Selenocysteine <=> L-Alanine + Hydrogen selenide. L-Selenocysteine + Reduced acceptor <=> Hydrogen selenide + L-Alanine + Acceptor (R03599, EC 4.4.1.16). Catalysed by cysteine desulfurase / selenocysteine lyase: SLUN_09215, SLUN_11215.
  5,6-Dihydroxyindole <=> Indole-5,6-quinone. 2 5,6-Dihydroxyindole + Oxygen <=> 2 Indole-5,6-quinone + 2 H2O (R04884, EC 1.14.18.1). Catalysed by tyrosinase: SLUN_35010.
  Phylloquinone <=> Phylloquinol. Phylloquinone + NADH + H+ <=> Phylloquinol + NAD+ (R03816, EC 1.6.5.2). Catalysed by NAD(P)H dehydrogenase (quinone): SLUN_00720, SLUN_28300; NAD(P)H dehydrogenase (quinone): SLUN_23530, SLUN_37230.
  Glutaminyl-tRNA <=> L-Glutamyl-tRNA(Gln). Glutaminyl-tRNA + L-Glutamate + Orthophosphate + ADP <=> L-Glutamyl-tRNA(Gln) + L-Glutamine + ATP + H2O (R03905, EC 6.3.5.7). Catalysed by aspartyl-tRNA(Asn)/glutamyl-tRNA(Gln) amidotransferase subunit A: SLUN_14470, SLUN_27840; aspartyl-tRNA(Asn)/glutamyl-tRNA(Gln) amidotransferase subunit B: SLUN_27850; aspartyl-tRNA(Asn)/glutamyl-tRNA(Gln) amidotransferase subunit C: SLUN_27835.
  2',3'-Cyclic CMP <=> 3'-CMP. 2',3'-Cyclic CMP + H2O <=> 3'-CMP (R03929, EC 3.1.4.16). Catalysed by 2',3'-cyclic-nucleotide 2'-phosphodiesterase / 3'-nucleotidase: SLUN_09755.
  3'-CMP <=> Cytidine. 3'-CMP + H2O <=> Cytidine + Orthophosphate (R02370, EC 3.1.3.6). Catalysed by 2',3'-cyclic-nucleotide 2'-phosphodiesterase / 3'-nucleotidase: SLUN_09755.
  3-Hydroxyisovaleryl-CoA <=> 3-Methylcrotonyl-CoA. 3-Hydroxyisovaleryl-CoA <=> 3-Methylcrotonyl-CoA + H2O (R04137, EC 4.2.1.17). Catalysed by enoyl-CoA hydratase: SLUN_27680; 3-hydroxyacyl-CoA dehydrogenase / enoyl-CoA hydratase / 3-hydroxybutyryl-CoA epimerase: SLUN_33975.
  Globoside <=> alpha-D-Galactosyl-(1->4)-beta-D-galactosyl-(1->4)-beta-D-glucosyl-(1<->1)-ceramide. alpha-D-Galactosyl-(1->4)-beta-D-galactosyl-(1->4)-beta-D-glucosyl-(1<->1)-ceramide + N-Acetyl-D-galactosamine <=> Globoside + H2O (R04184, EC 3.2.1.52). Catalysed by hexosaminidase: SLUN_15100, SLUN_24690.
  alpha-D-Galactosyl-(1->4)-beta-D-galactosyl-(1->4)-beta-D-glucosyl-(1<->1)-ceramide <=> Lactosylceramide. alpha-D-Galactosyl-(1->4)-beta-D-galactosyl-(1->4)-beta-D-glucosyl-(1<->1)-ceramide + H2O <=> D-Galactose + Lactosylceramide (R03618, EC 3.2.1.22). Catalysed by alpha-galactosidase: SLUN_20660, SLUN_34215.
  (2S,3S)-3-Hydroxy-2-methylbutanoyl-CoA <=> 2-Methylacetoacetyl-CoA. (2S,3S)-3-Hydroxy-2-methylbutanoyl-CoA + NAD+ <=> 2-Methylacetoacetyl-CoA + NADH + H+ (R04203, EC 1.1.1.35). Catalysed by 3-hydroxyacyl-CoA dehydrogenase / enoyl-CoA hydratase / 3-hydroxybutyryl-CoA epimerase: SLUN_33975.
  (2S,3S)-3-Hydroxy-2-methylbutanoyl-CoA <=> 2-Methylbut-2-enoyl-CoA. (2S,3S)-3-Hydroxy-2-methylbutanoyl-CoA <=> 2-Methylbut-2-enoyl-CoA + H2O (R04204, EC 4.2.1.17). Catalysed by enoyl-CoA hydratase: SLUN_27680; 3-hydroxyacyl-CoA dehydrogenase / enoyl-CoA hydratase / 3-hydroxybutyryl-CoA epimerase: SLUN_33975.
  2-Methylbut-2-enoyl-CoA <=> (S)-2-Methylbutanoyl-CoA. (S)-2-Methylbutanoyl-CoA + Acceptor <=> 2-Methylbut-2-enoyl-CoA + Reduced acceptor (R03172, EC 1.3.8.5, 1.3.8.7). Catalysed by acyl-CoA dehydrogenase: SLUN_07940, SLUN_35985; short-chain 2-methylacyl-CoA dehydrogenase: SLUN_14235.
  O-1-Alk-1-enyl-2-acyl-sn-glycero-3-phosphoethanolamine <=> 1-Alkenyl-2-acylglycerol. O-1-Alk-1-enyl-2-acyl-sn-glycero-3-phosphoethanolamine + H2O <=> 1-Alkenyl-2-acylglycerol + Ethanolamine phosphate (R07381, EC 3.1.4.3). Catalysed by phospholipase C: SLUN_03570, SLUN_16780, SLUN_27860.
  N-Acetyl-D-galactosaminyl-(N-acetylneuraminyl)-D-galactosyl-D-glucosylceramide <=> GM3. N-Acetyl-D-galactosaminyl-(N-acetylneuraminyl)-D-galactosyl-D-glucosylceramide + H2O <=> GM3 + N-Acetyl-D-galactosamine (R04586, EC 3.2.1.52). Catalysed by hexosaminidase: SLUN_15100, SLUN_24690.
  Phenylpropanoate <=> cis-3-(Carboxy-ethyl)-3,5-cyclo-hexadiene-1,2-diol. Phenylpropanoate + Oxygen + NADH + H+ <=> cis-3-(Carboxy-ethyl)-3,5-cyclo-hexadiene-1,2-diol + NAD+ (R06782, EC 1.14.12.19). Catalysed by 3-phenylpropionate/trans-cinnamate dioxygenase ferredoxin reductase component: SLUN_10330, SLUN_12550; 3-phenylpropionate/trans-cinnamate dioxygenase ferredoxin component: SLUN_09225, SLUN_37320.
  5-Hydroxyindoleacetaldehyde <=> 5-Hydroxyindoleacetate. 5-Hydroxyindoleacetaldehyde + NAD+ + H2O <=> 5-Hydroxyindoleacetate + H+ + NADH (R04903, EC 1.2.1.3). Catalysed by aldehyde dehydrogenase (NAD+): SLUN_08020, SLUN_11530, SLUN_22325, SLUN_24905.
  Se-Methyl-L-selenocysteine <=> Methaneselenol. Se-Methyl-L-selenocysteine + H2O <=> Pyruvate + Ammonia + Methaneselenol (R09366, EC 4.4.1.1). Catalysed by cystathionine gamma-lyase: SLUN_19745.
  L-Selenocysteine <=> L-Selenocystathionine. O-Phosphorylhomoserine + L-Selenocysteine <=> L-Selenocystathionine + Orthophosphate (R04944, EC 2.5.1.48). Catalysed by cystathionine gamma-synthase: SLUN_25180.
  L-Selenocystathionine <=> Selenohomocysteine. L-Selenocystathionine + H2O <=> Selenohomocysteine + Ammonia + Pyruvate (R04941, EC 4.4.1.13). Catalysed by cysteine-S-conjugate beta-lyase: SLUN_21480.
  Selenohomocysteine <=> L-Selenomethionine. Selenohomocysteine + 5-Methyltetrahydropteroyltri-L-glutamate <=> L-Selenomethionine + Tetrahydropteroyltri-L-glutamate (R09365, EC 2.1.1.13, 2.1.1.14). Catalysed by 5-methyltetrahydrofolate--homocysteine methyltransferase: metH; 5-methyltetrahydropteroyltriglutamate--homocysteine methyltransferase: SLUN_03950.
  L-Selenomethionine <=> Methaneselenol. L-Selenomethionine + H2O <=> Methaneselenol + Ammonia + 2-Oxobutanoate (R04770, EC 4.4.1.1, 4.4.1.11). Catalysed by cystathionine gamma-lyase: SLUN_19745; methionine-gamma-lyase: SLUN_05755.
  L-Selenomethionine <=> Selenomethionyl-tRNA(Met). ATP + L-Selenomethionine + tRNA(Met) <=> AMP + Diphosphate + Selenomethionyl-tRNA(Met) (R04773, EC 6.1.1.10). Catalysed by methionyl-tRNA synthetase: SLUN_20460.
  L-Selenocysteine <=> L-Selenocystathionine. O-Succinyl-L-homoserine + L-Selenocysteine <=> L-Selenocystathionine + Succinate (R04946, EC 2.5.1.48). Catalysed by cystathionine gamma-synthase: SLUN_25180.
  GA2 <=> Lactosylceramide. GA2 + H2O <=> Lactosylceramide + N-Acetyl-D-galactosamine (R03492, EC 3.2.1.52). Catalysed by hexosaminidase: SLUN_15100, SLUN_24690.
  2',3'-Cyclic GMP <=> Guanosine 3'-phosphate. 2',3'-Cyclic GMP + H2O <=> Guanosine 3'-phosphate (R05135, EC 3.1.4.16). Catalysed by 2',3'-cyclic-nucleotide 2'-phosphodiesterase / 3'-nucleotidase: SLUN_09755.
  Guanosine 3'-phosphate <=> Guanosine. Guanosine 3'-phosphate + H2O <=> Guanosine + Orthophosphate (R02148, EC 3.1.3.6). Catalysed by 2',3'-cyclic-nucleotide 2'-phosphodiesterase / 3'-nucleotidase: SLUN_09755.
  trans-3-Chloroacrylic acid <=> trans-3-Chloroallyl aldehyde. trans-3-Chloroallyl aldehyde + H2O <=> trans-3-Chloroacrylic acid + 2 H+ (R05237, EC 1.2.1.3). Catalysed by aldehyde dehydrogenase (NAD+): SLUN_08020, SLUN_11530, SLUN_22325, SLUN_24905.
  trans-3-Chloroallyl aldehyde <=> trans-3-Chloro-2-propene-1-ol. trans-3-Chloro-2-propene-1-ol + NAD+ <=> trans-3-Chloroallyl aldehyde + NADH + H+ (R05233, EC 1.1.1.1). Catalysed by S-(hydroxymethyl)glutathione dehydrogenase / alcohol dehydrogenase: SLUN_08015, SLUN_11390; acetaldehyde dehydrogenase / alcohol dehydrogenase: SLUN_35545; alcohol dehydrogenase, propanol-preferring: SLUN_32745.
  cis-3-Chloroacrylic acid <=> cis-3-Chloroallyl aldehyde. cis-3-Chloroallyl aldehyde + H2O <=> cis-3-Chloroacrylic acid + 2 H+ (R05238, EC 1.2.1.3). Catalysed by aldehyde dehydrogenase (NAD+): SLUN_08020, SLUN_11530, SLUN_22325, SLUN_24905.
  cis-3-Chloroallyl aldehyde <=> cis-3-Chloro-2-propene-1-ol. cis-3-Chloro-2-propene-1-ol + NAD+ <=> cis-3-Chloroallyl aldehyde + NADH + H+ (R05234, EC 1.1.1.1). Catalysed by S-(hydroxymethyl)glutathione dehydrogenase / alcohol dehydrogenase: SLUN_08015, SLUN_11390; acetaldehyde dehydrogenase / alcohol dehydrogenase: SLUN_35545; alcohol dehydrogenase, propanol-preferring: SLUN_32745.
  Chloroacetic acid <=> Chloroacetaldehyde. Chloroacetaldehyde + NAD+ + H2O <=> Chloroacetic acid + NADH + H+ (R05286, EC 1.2.1.3). Catalysed by aldehyde dehydrogenase (NAD+): SLUN_08020, SLUN_11530, SLUN_22325, SLUN_24905.
  Adipate semialdehyde <=> Adipate. Adipate semialdehyde + NADP+ + H2O <=> Adipate + NADPH + H+ (R05099, EC 1.2.1.4). Catalysed by NADP-dependent aldehyde dehydrogenase: SLUN_09055.
  Cobalt-precorrin 3 <=> Cobalt-precorrin 4. Cobalt-precorrin 3 + S-Adenosyl-L-methionine <=> Cobalt-precorrin 4 + S-Adenosyl-L-homocysteine (R05809, EC 2.1.1.131). Catalysed by cobalt-precorrin 5A hydrolase / cobalt-factor III methyltransferase / precorrin-3B C17-methyltransferase: cobJ.
  L-Allothreonine <=> Glycine. L-Allothreonine <=> Glycine + Acetaldehyde (R06171, EC 4.1.2.48). Catalysed by threonine aldolase: SLUN_05145, SLUN_22155.
  7,9,12-Decaketide intermediate 4 <=> 7,9,12-Decaketide intermediate 5. 7,9,12-Decaketide intermediate 4 + NADPH + H+ <=> 7,9,12-Decaketide intermediate 5 + NADP+ (R09264, EC 1.1.1.-). Catalysed by ketoreductase: SLUN_38485.
  1D-chiro-Inositol <=> 1-Keto-D-chiro-inositol. 1D-chiro-Inositol + NAD+ <=> 1-Keto-D-chiro-inositol + NADH + H+ (R09951, EC 1.1.1.369). Catalysed by myo-inositol 2-dehydrogenase / D-chiro-inositol 1-dehydrogenase: SLUN_32205.
  Linamarin <=> Acetone cyanohydrin. Linamarin + H2O <=> Acetone cyanohydrin + beta-D-Glucose (R10040, EC 3.2.1.21). Catalysed by beta-glucosidase: SLUN_12120, SLUN_28030; beta-glucosidase: SLUN_14345, SLUN_31020, SLUN_34010, SLUN_34735.
  Propan-2-ol <=> Acetone. Propan-2-ol + NAD+ <=> Acetone + NADH + H+ (R10703, EC 1.1.1.-). Catalysed by NAD+-dependent secondary alcohol dehydrogenase Adh1: SLUN_29990.
  (S)-2-Aminobutanoate <=> 2-Oxobutanoate. (S)-2-Aminobutanoate + 2-Oxoglutarate <=> 2-Oxobutanoate + L-Glutamate (R10991, EC 2.6.1.42). Catalysed by branched-chain amino acid aminotransferase: SLUN_07010, SLUN_27985.
  (S)-2-Aminobutanoate <=> gamma-L-Glutamyl-L-2-aminobutyrate. ATP + L-Glutamate + (S)-2-Aminobutanoate <=> ADP + Orthophosphate + gamma-L-Glutamyl-L-2-aminobutyrate (R10993, EC 6.3.2.2). Catalysed by glutamate---cysteine ligase: egtA.
  Bilirubin <=> Biliverdin. Bilirubin + Oxidised coenzyme F420-(gamma-Glu)n <=> Biliverdin + Reduced coenzyme F420-(gamma-Glu)n (R12481, EC 1.3.98.-). Catalysed by F420H(2)-dependent biliverdin reductase: SLUN_21325.
  Daidzin <=> Daidzein. Daidzin + H2O <=> Daidzein + beta-D-Glucose (R13051, EC 3.2.1.21). Catalysed by beta-glucosidase: SLUN_12120, SLUN_28030; beta-glucosidase: SLUN_14345, SLUN_31020, SLUN_34010, SLUN_34735.
  2-Aminoethylphosphonate <=> Phosphonoacetaldehyde. 2-Aminoethylphosphonate + Oxygen + H2O <=> Phosphonoacetaldehyde + Ammonia + Hydrogen peroxide (R13389, EC 1.5.3.27). Catalysed by 2-(methylaminoethyl)phosphonate oxidase: SLUN_14625.
  Acyl-[acyl-carrier protein] + Malonyl-[acyl-carrier protein] <=> 3-Oxoacyl-[acyl-carrier protein] + CO2 + Acyl-carrier protein (R02768, EC 2.3.1.179). Catalysed by 3-oxoacyl-[acyl-carrier-protein] synthase II: SLUN_06225, fabF, SLUN_33490.

[Other genes on the map]
  SLUN_16145: acyl-CoA desaturase [K00507; EC 1.14.19.1]
  atpB (SLUN_27105): ATP synthase F0 subunit A [K02108]
  SLUN_27115: F0F1 ATP synthase subunit B [K02109]
  atpE (SLUN_27110): ATP synthase F0 subunit C [K02110]
  SLUN_27125: F0F1 ATP synthase subunit alpha [K02111; EC 7.1.2.2, 7.2.2.1]
  atpD (SLUN_27135): F0F1 ATP synthase subunit beta [K02112; EC 7.1.2.2, 7.2.2.1]
  SLUN_27120: F0F1 ATP synthase subunit delta [K02113]
  SLUN_27140: F0F1 ATP synthase subunit epsilon [K02114]
  SLUN_27130: F0F1 ATP synthase subunit gamma [K02115]
  ctaD (SLUN_00585): cytochrome c oxidase subunit I [K02274; EC 7.1.1.9]
  ctaD (SLUN_08325): cytochrome c oxidase subunit I [K02274; EC 7.1.1.9]
  ctaD (SLUN_10555): cytochrome c oxidase subunit I [K02274; EC 7.1.1.9]
  coxB (SLUN_10560): cytochrome c oxidase subunit II [K02275; EC 7.1.1.9]
  SLUN_10535: cytochrome B [K02276; EC 7.1.1.9]
  SLUN_03695: glucosamine-6-phosphate deaminase [K02564; EC 3.5.99.6]
  SLUN_10230: cell division protein [K03587; EC 3.4.16.4]
  SLUN_01970: FAD-dependent oxidoreductase [K03885; EC 1.6.5.9]
  SLUN_07235: oxidoreductase [K03885; EC 1.6.5.9]
  SLUN_15935: NADH dehydrogenase FAD-containing subunit [K03885; EC 1.6.5.9]
  SLUN_18660: FAD-dependent oxidoreductase [K03885; EC 1.6.5.9]
  SLUN_19235: oxidoreductase [K03885; EC 1.6.5.9]
  SLUN_25140: FAD-dependent oxidoreductase [K03885; EC 1.6.5.9]
  SLUN_31460: FAD-dependent oxidoreductase [K03885; EC 1.6.5.9]
  SLUN_10530: cystathionine beta-lyase [K03889; EC 7.1.1.8]
  SLUN_10525: ubiquinol-cytochrome C reductase [K03890; EC 7.1.1.8]
  SLUN_00595: ubiquinol-cytochrome c reductase cytochrome b subunit [K03891; EC 7.1.1.8]
  SLUN_10520: ubiquinol-cytochrome c reductase cytochrome b subunit [K03891; EC 7.1.1.8]
  SLUN_09085: penicillin-binding protein [K05364]
  SLUN_20150: penicillin-binding protein [K05364]
  SLUN_26930: penicillin-binding protein [K05364]
  SLUN_25650: penicillin-binding protein [K05366; EC 2.4.99.28, 3.4.16.4]
  mrdA (SLUN_13240): penicillin-binding protein 2 [K05515; EC 3.4.16.4]
  SLUN_16905: D-alanyl-D-alanine carboxypeptidase [K07258; EC 3.4.16.4]
  SLUN_20370: D-alanyl-D-alanine carboxypeptidase [K07258; EC 3.4.16.4]
  SLUN_24610: D-alanyl-D-alanine carboxypeptidase [K07258; EC 3.4.16.4]
  dacB (SLUN_22375): D-alanyl-D-alanine carboxypeptidase/D-alanyl-D-alanine-endopeptidase [K07259; EC 3.4.16.4, 3.4.21.-]
  dacB (SLUN_22560): D-alanyl-D-alanine carboxypeptidase/D-alanyl-D-alanine-endopeptidase [K07259; EC 3.4.16.4, 3.4.21.-]
  SLUN_38425: L-lysine 6-monooxygenase [K10531; EC 1.14.13.195, 1.14.13.196]
  SLUN_04085: acid phosphatase [K21302; EC 3.1.3.64]
  SLUN_10550: cytochrome C oxidase subunit IV [K27109; EC 7.1.1.9]

[Modules complete in this genome]
  Valine/isoleucine biosynthesis, pyruvate => valine / 2-oxobutanoate => isoleucine (M00019)
  Serine biosynthesis, glycerate-3P => serine (M00020)
  GABA (gamma-Aminobutyrate) shunt (M00027)
  C10-C20 isoprenoid biosynthesis, bacteria (M00364)
  C10-C20 isoprenoid biosynthesis, archaea (M00365)
  Histidine biosynthesis, PRPP => histidine (M00026)
  Ornithine biosynthesis, glutamate => ornithine (M00028)
  De novo purine biosynthesis, PRPP + glutamine => IMP (M00048)
  Adenine ribonucleotide biosynthesis, IMP => ADP,ATP (M00049)
  Guanine ribonucleotide biosynthesis, IMP => GDP,GTP (M00050)
  Pyrimidine ribonucleotide biosynthesis, UMP => UDP/UTP,CDP/CTP (M00052)
  Ectoine biosynthesis, aspartate => ectoine (M00033)
  Deoxyribonucleotide biosynthesis, ADP/GDP/CDP/UDP => dATP/dGTP/dCTP/dUTP (M00053)
  beta-Oxidation, acyl-CoA synthesis (M00086)
  Cysteine biosynthesis, homocysteine + serine => cysteine (M00338)
  NADH:quinone oxidoreductase, prokaryotes (M00144)
  Succinate dehydrogenase, prokaryotes (M00149)
  Citrate cycle, first carbon oxidation, oxaloacetate => 2-oxoglutarate (M00010)
  Citrate cycle, second carbon oxidation, 2-oxoglutarate => oxaloacetate (M00011)
  Glyoxylate cycle (M00012)
  Glycolysis, core module involving three-carbon compounds (M00002)
  Gluconeogenesis, oxaloacetate => fructose-6P (M00003)
  Pentose phosphate pathway (Pentose phosphate cycle) (M00004)
  PRPP biosynthesis, ribose-5P => PRPP (M00005)
  Pentose phosphate pathway, oxidative phase, glucose-6P => ribulose-5P (M00006)
  Glycolysis (Embden-Meyerhof pathway), glucose => pyruvate (M00001)
  NAD biosynthesis, aspartate => quinolinate => NAD (M00115)
  Pantothenate biosynthesis, valine/L-aspartate => pantothenate (M00119)
  Pentose phosphate pathway, non-oxidative phase, fructose-6P => ribose-5P (M00007)
  Citrate cycle (TCA cycle, Krebs cycle) (M00009)
  Proline biosynthesis, glutamate => proline (M00015)
  Lysine biosynthesis, succinyl-DAP pathway, aspartate => lysine (M00016)
  Threonine biosynthesis, aspartate => homoserine => threonine (M00018)
  Coenzyme A biosynthesis, pantothenate => CoA (M00120)
  Heme biosynthesis, plants and bacteria, glutamate => heme (M00121)
  Cobalamin biosynthesis, cobyrinate a,c-diamide => cobalamin (M00122)
  Biotin biosynthesis, pimeloyl-ACP/CoA => biotin (M00123)
  C5 isoprenoid biosynthesis, non-mevalonate pathway (M00096)
  Propanoyl-CoA metabolism, propanoyl-CoA => succinyl-CoA (M00741)
  Assimilatory sulfate reduction, sulfate => H2S (M00176)
  Type II polyketide backbone biosynthesis, acyl-CoA + malonyl-CoA => polyketide (M00778)
  Cytochrome bc1 complex respiratory unit (M00151)
  Cytochrome c oxidase, prokaryotes (M00155)
  Betaine biosynthesis, choline => betaine (M00555)
  Glycine cleavage system (M00621)
  Galactose degradation, Leloir pathway, galactose => alpha-D-glucose-1P (M00632)
  UDP-Gal biosynthesis, Gal => UDP-Gal (M00554)
  Dissimilatory nitrate reduction, nitrate => ammonia (M00530)
  Isoleucine biosynthesis, threonine => 2-oxobutanoate => isoleucine (M00570)
  F-type ATPase, prokaryotes and chloroplasts (M00157)
  Phosphate acetyltransferase-acetate kinase pathway, acetyl-CoA => acetate (M00579)
  Leucine biosynthesis, 2-oxoisovalerate => 2-oxoisocaproate (M00432)
  CAM (Crassulacean acid metabolism), dark (M00168)
  Pyruvate oxidation, pyruvate => acetyl-CoA (M00307)
  beta-Oxidation (M00087)
  Phosphatidylethanolamine (PE) biosynthesis, PA => PS => PE (M00093)
  Arginine biosynthesis, ornithine => arginine (M00844)
  Siroheme biosynthesis, glutamyl-tRNA => siroheme (M00846)
  dTDP-L-Rha biosynthesis, Glc-1P => dTDP-L-Rha (M00793)
  Lipoic acid biosynthesis, plants and bacteria, octanoyl-ACP => dihydrolipoyl-E2/H (M00881)
  Pyrimidine deoxyribonucleotide biosynthesis, UDP => dTTP (M00938)
  Proline degradation, proline => glutamate (M00970)
  Proline metabolism (M00972)
  Heme biosynthesis, bacteria, glutamyl-tRNA => coproporphyrin III => heme (M00926)
  Grixazone biosynthesis, aspartate 4-semialdehyde => grixazone B (M00905)
  UDP-GlcNAc biosynthesis, prokaryotes, Fru-6P => UDP-GlcNAc (M00909)
  Pyridoxal phosphate biosynthesis, R5P + glyceraldehyde-3P + glutamine => pyridoxal-P (M00916)
  Thiamine biosynthesis, archaea, AIR (+ NAD+) => TMP/TPP (M00896)
  Menaquinone biosynthesis, futalosine pathway (M00930)
  UDP-MurNAc biosynthesis, Fru-6P => UDP-MurNAc (M00995)
  Deferoxamine biosynthesis, lysine => deferoxamine E/B (M01053)
  Ornithine-ammonia cycle (M00978)
  GDP-Man biosynthesis, Fru-6P => GDP-Man (M01000)
